De Novo Triacylglycerol Biosynthesis TG(15:0/14:0/20:3(8Z,11Z,14Z)) (SMP0032622, PW033522)

Organism: Homo sapiens
Category: Metabolite Pathway / Metabolic

Summary:
A triglyceride (TG, triacylglycerol, TAG, or triacylglyceride) is an ester derived from glycerol and three fatty acids. Triglycerides are the main constituents of body fat in humans and other animals, as well as vegetable fat. They are also present in the blood to enable the bidirectional transference of adipose fat and blood glucose from the liver, and are a major component of human skin oils. (Wikipedia) De novo biosynthesis of triglycerides is also known as the phosphatidic acid pathway, and it is mainly associated with the liver and adipose tissue. All membrane-localized enzymes are coloured dark green in the image. First, dihydroxyacetone phosphate (or glycerone phosphate) from glycolysis is used by the cytosolic enzyme glycerol-3-phosphate dehydrogenase [NAD(+)] to synthesize sn-glycerol 3-phosphate. Second, the mitochondrial outer membrane enzyme glycerol-3-phosphate acyltransferase esterifies an acyl-group to the sn-1 position of sn-glycerol 3-phosphate to form 1-acyl-sn-glycerol 3-phosphate (lysophosphatidic acid or LPA). The next three steps are localized to the endoplasmic reticulum membrane. The enzyme 1-acyl-sn-glycerol-3-phosphate acyltransferase converts LPA into phosphatidic acid (1,2-diacyl-sn-glycerol 3-phosphate) by esterifying an acyl-group to the sn-2 position of the glycerol backbone. Next, magnesium-dependent phosphatidate phosphatase catalyzes the conversion of phosphatidic acid into diacylglycerol. Last, the enzyme diacylglycerol O-acyltransferase synthesizes triacylglycerol from diacylglycerol and a fatty acyl-CoA.

Reactions and transport:
1. NADH + Dihydroxyacetone phosphate + Hydrogen Ion => NAD + Glycerol 3-phosphate; catalyst: Glycerol-3-phosphate dehydrogenase [NAD(+)], cytoplasmic (GPD1)
2. Pentadecanoyl-CoA + Glycerol 3-phosphate => Coenzyme A + LPA(15:0/0:0); catalyst: Glycerol-3-phosphate acyltransferase 1, mitochondrial (GPAM)
3. LPA(15:0/0:0) + Tetradecanoyl-CoA => Coenzyme A + PA(15:0/14:0); catalyst: 1-acyl-sn-glycerol-3-phosphate acyltransferase alpha (AGPAT1)
4. Water + PA(15:0/14:0) => DG(15:0/14:0/0:0) + Phosphate; catalyst: Phosphatidate phosphatase LPIN1 (LPIN1)
5. Dihomo-gamma-Linolenoyl-CoA + DG(15:0/14:0/0:0) => Coenzyme A + TG(15:0/14:0/20:3(8Z,11Z,14Z)); catalyst: Diacylglycerol O-acyltransferase 1 (DGAT1)

Linked pathways:
Glycolysis via Dihydroxyacetone phosphate

Proteins:
Glycerol-3-phosphate acyltransferase 1, mitochondrial (GPAM, Q9HCL2); Glycerol-3-phosphate dehydrogenase [NAD(+)], cytoplasmic (GPD1, P21695); 1-acyl-sn-glycerol-3-phosphate acyltransferase alpha (AGPAT1, Q99943); Diacylglycerol O-acyltransferase 1 (DGAT1, O75907); Phosphatidate phosphatase LPIN1 (LPIN1, Q14693)

Metabolites:
Coenzyme A; DG(15:0/14:0/0:0); Dihomo-gamma-Linolenoyl-CoA; Dihydroxyacetone phosphate; Glycerol 3-phosphate; Hydrogen Ion; LPA(15:0/0:0); NAD; NADH; PA(15:0/14:0); Pentadecanoyl-CoA; Phosphate; TG(15:0/14:0/20:3(8Z,11Z,14Z)); Tetradecanoyl-CoA; Water

References:
PMID 18238778, PMID 21873652, PMID 16214399, PMID 8944226, PMID 24549054, PMID 7772607, PMID 14702039, PMID 17974005